One subsystem of 1496.3137.PATRIC.KEGGprot.bhi (csbl/cdifficile_diet_interactions), a genome-scale metabolic model of an organism or community that the file does not name: 13 reactions and 12 genes.
The model file names no subsystems; reactions are grouped by the subsystem or pathway that their identifiers have in BiGG, VMH, KEGG or MetaCyc, so a group may be only a fragment of its pathway.
Identifiers like cdc:CD196_3256 are KEGG genes, often of other species, which seem to stand in for this genome's matching genes.

reaction | equation | compartment | EC | gene rule | PMID
CoA:apo-[acyl-carrier-protein] pantetheinephosphotransferase | apo-ACP + CoA <=> Adenosine 3-5-bisphosphate + ACP | cytosol | 2.7.8.-, 2.7.8.7 | cdc:CD196_3256 or ahg:AHOG_18560 | -
(R)-Pantoate:NADP+ 2-oxidoreductase | Pantoate + NADP <=> 2-Dehydropantoate + NADPH + H+ | cytosol | 1.1.1.169 | cdc:CD196_0201 | -
3-CH3-2-OXOBUTANOATE-OH-CH3-XFER-RXN | H2O + 3-Methyl-2-oxobutanoate + 5-10-Methylenetetrahydrofolate <=> Tetrahydrofolate + 2-Dehydropantoate | cytosol | 2.1.2.11 | cdf:CD630_15130 | -
ATP:pantothenate 4'-phosphotransferase | Pantetheine + ATP <=> Phosphopantetheine + ADP + H+ | cytosol | 2.7.1.33, 2.7.1.34 | cdc:CD196_3346 | -
Pantetheine-Phosphate Adenylyltransferase | Phosphopantetheine + ATP => Dephospho-CoA + PPi | cytosol | 2.7.7.3 | cdf:CD630_25580 | -
Dephospho-Coa Kinase | ATP + Dephospho-CoA => ADP + CoA + H+ | cytosol | 2.7.1.24 | cdf:CD630_11290 | -
ATP:pantothenate 4'-phosphotransferase | PAN + ATP <=> 4-phosphopantothenate + ADP + H+ | cytosol | 2.7.1.33 | cdc:CD196_3346 | -
(R)-4'-Phosphopantothenate:L-Cysteine Ligase | 4-phosphopantothenate + CTP + L-Cysteine => PPi + CMP + 2 H+ + (R)-4'-Phosphopantothenoyl-L-cysteine | cytosol | 6.3.2.5 | gac:GACE_1883 or cdf:CD630_25870 | -
ATP:pantothenate 4'-phosphotransferase | N-Pantothenoylcysteine + ATP <=> (R)-4'-Phosphopantothenoyl-L-cysteine + ADP + H+ | cytosol | 2.7.1.33 | cdc:CD196_3346 | -
N-[(R)-4'-Phosphopantothenoyl]-L-cysteine carboxy-lyase | (R)-4'-Phosphopantothenoyl-L-cysteine + H+ => CO2 + Phosphopantetheine | cytosol | 4.1.1.36 | gac:GACE_1883 or cdf:CD630_25870 | -
Acetolactate Synthase | 2 Pyruvate + H+ => CO2 + ALCTT | cytosol | 2.2.1.6 | cdc:CD196_1437 | -
2,3-Dihydroxy-3-Methylbutanoate:Nadp+ Oxidoreductase (Isomerizing) | ALCTT + NADPH + H+ <=> NADP + 2,3-Dihydroxy-isovalerate | cytosol | 1.1.1.86 | cdc:CD196_1436 | -
2,3-Dihydroxy-3-methylbutanoate hydro-lyase | 2,3-Dihydroxy-isovalerate => H2O + 3-Methyl-2-oxobutanoate | cytosol | 4.2.1.9 | cdc:CD196_1884 | -

Genes: cdc:CD196_3256, ahg:AHOG_18560, cdf:CD630_25580, cdc:CD196_0201, cdc:CD196_3346, cdf:CD630_15130, cdc:CD196_1884, gac:GACE_1883, cdf:CD630_25870, cdc:CD196_1436, cdc:CD196_1437, cdf:CD630_11290

Subsystem: Pantothenate and CoA biosynthesis